Cardiolipin Biosynthesis CL(i-13:0/a-21:0/a-21:0/a-21:0)[rac] (SMP0424772)

Organism: Mus musculus
Category: Metabolite Pathway / Metabolic

Description
Cardiolipin (CL) is an important component of the inner mitochondrial membrane where it constitutes about 20% of the total lipid composition. It is essential for the optimal function of numerous enzymes that are involved in mitochondrial energy metabolism (Wikipedia). Cardiolipin biosynthesis occurs mainly in the mitochondria, but there also exists an alternative synthesis route for CDP-diacylglycerol that takes place in the endoplasmic reticulum. This second route may supplement this pathway. All membrane-localized enzymes are coloured dark green in the image. First, dihydroxyacetone phosphate (or glycerone phosphate) from glycolysis is used by the cytosolic enzyme glycerol-3-phosphate dehydrogenase [NAD(+)] to synthesize sn-glycerol 3-phosphate. Second, the mitochondrial outer membrane enzyme glycerol-3-phosphate acyltransferase esterifies an acyl-group to the sn-1 position of sn-glycerol 3-phosphate to form 1-acyl-sn-glycerol 3-phosphate (lysophosphatidic acid or LPA). Third, the enzyme 1-acyl-sn-glycerol-3-phosphate acyltransferase converts LPA into phosphatidic acid (PA or 1,2-diacyl-sn-glycerol 3-phosphate) by esterifying an acyl-group to the sn-2 position of the glycerol backbone. PA is then transferred to the inner mitochondrial membrane to continue cardiolipin synthesis. Fourth, magnesium-dependent phosphatidate cytidylyltransferase catalyzes the conversion of PA into CDP-diacylglycerol. Fifth, CDP-diacylglycerol--glycerol-3-phosphate 3-phosphatidyltransferase synthesizes phosphatidylglycerophosphate (PGP). Sixth, phosphatidylglycerophosphatase and protein-tyrosine phosphatase dephosphorylates PGP to form phosphatidylglycerol (PG). Last, cardiolipin synthase catalyzes the synthesis of cardiolipin by transferring a phosphatidyl group from a second CDP-diacylglycerol to PG. It requires a divalent metal cation cofactor.

Reactions among these elements
1. Dihydroxyacetone phosphate + NADH => Glycerol 3-phosphate + NAD; catalyst: Glycerol-3-phosphate dehydrogenase [NAD(+)], cytoplasmic (Gpd1)
2. Isotridecanoyl-CoA + Glycerol 3-phosphate => Coenzyme A + LysoPA(i-13:0/0:0); catalyst: Glycerol-3-phosphate acyltransferase
3. LysoPA(i-13:0/0:0) + Anteisoheneicosanoyl-CoA => PA(i-13:0/a-21:0) + Coenzyme A; catalyst: 1-Acyl-sn-glycerol-3-phosphate acyltransferase epsilon
4. Cytidine triphosphate + PA(i-13:0/a-21:0) => Pyrophosphate + CDP-DG(i-13:0/a-21:0); catalyst: Phosphatidate cytidylyltransferase 2
5. CDP-DG(i-13:0/a-21:0) + Glycerol 3-phosphate => PGP(i-13:0/a-21:0) + Cytidine monophosphate; catalyst: CDP-diacylglycerol--glycerol-3-phosphate 3-phosphatidyltransferase, mitochondrial

Proteins
Glycerol-3-phosphate dehydrogenase [NAD(+)], cytoplasmic (Gpd1, P13707); Glycerol-3-phosphate dehydrogenase [NAD(+)], cytoplasmic (Gpd1, Q5DTS5); 1-Acyl-sn-glycerol-3-phosphate acyltransferase epsilon (Agpat5, Q9D1E8); 1-acyl-sn-glycerol-3-phosphate acyltransferase epsilon (Agpat5, Q8CGN6); Phosphatidate cytidylyltransferase 2 (Cds2, Q99L43); Phosphatidate cytidylyltransferase 2 (Cds2, Q6NSU1); CDP-diacylglycerol--glycerol-3-phosphate 3-phosphatidyltransferase, mitochondrial (Pgs1, Q8BHF7); CDP-diacylglycerol--glycerol-3-phosphate 3-phosphatidyltransferase, mitochondrial (Pgs1, Q8R4R7); Phosphatidylglycerophosphatase and protein-tyrosine phosphatase 1 (Ptpmt1, Q66GT5); Phosphatidylglycerophosphatase and protein-tyrosine phosphatase 1 (Ptpmt1, Q9D622); Glycerol-3-phosphate acyltransferase; Cardiolipin synthase

Genes in the diagram
Gpam, Crls1

Metabolites
Anteisoheneicosanoyl-CoA; CDP-DG(a-21:0/a-21:0); CDP-DG(i-13:0/a-21:0); Coenzyme A; Cytidine monophosphate; Cytidine triphosphate; Dihydroxyacetone phosphate; Glycerol 3-phosphate; Hydrogen Ion; Isotridecanoyl-CoA; LysoPA(i-13:0/0:0); NAD; NADH; PA(i-13:0/a-21:0); PG(16:0/16:0); PGP(i-13:0/a-21:0); Phosphate; Pyrophosphate; Water

References
PMID 3027100, PMID 3755721, PMID 3015943, PMID 1721057, PMID 16682971, PMID 16141072